Pathway: Phosphotransferase system (PTS) - Glaesserella parasuis KL0318
KEGG pathway hpak02060
Organism: Glaesserella parasuis KL0318 (Prokaryotes > Bacteria > other Gammaproteobacteria > Glaesserella)
The steps and any description are KEGG's general ones. This genome's genes are matched to them by orthology.
Class: Environmental Information Processing > Membrane transport

Interactions and regulation (reference wiring, genes placed by orthology)
  JT17_10530 [ptsI] activates JT17_10535 [ptsH] by phosphorylation.
  JT17_10535 [ptsH] activates JT17_10525 [crr], JT17_10765 [scrA], JT17_07245 [celB], the complex of JT17_02630 [manZ]/JT17_08200 [manZ] + JT17_02625 [manY]/JT17_08195 [manY] + JT17_02645 [manXa]/JT17_08190 [manX] and the complex of JT17_07940 [ulaB] + JT17_07945 [ulaC] by phosphorylation.
  JT17_10525 [crr] is linked to D-Glucose 6-phosphate (relation type not given).
  The complex of JT17_02630 [manZ]/JT17_08200 [manZ] + JT17_02625 [manY]/JT17_08195 [manY] + JT17_02645 [manXa]/JT17_08190 [manX] is linked to D-Mannose 6-phosphate (relation type not given).
  JT17_10525 [crr] is linked to Maltose 6'-phosphate/D-Glucose 6-phosphate (relation type not given).
  JT17_10765 [scrA] is linked to Sucrose 6-phosphate (relation type not given).
  JT17_10525 [crr] is linked to Arbutin 6-phosphate/Salicin 6-phosphate/6-Phospho-beta-D-glucosyl-(1,4)-D-glucose (relation type not given).
  JT17_10525 [crr] is linked to N-Acetylmuramic acid 6-phosphate (relation type not given).
  JT17_10525 [crr] is linked to alpha,alpha'-Trehalose 6-phosphate (relation type not given).
  The complex of JT17_07940 [ulaB] + JT17_07945 [ulaC] is linked to L-Ascorbate 6-phosphate (relation type not given).
  JT17_07245 [celB] is linked to N,N'-Diacetylchitobiose 6'-phosphate/6-Phospho-beta-D-glucosyl-(1,4)-D-glucose (relation type not given).
  D-Glucose is linked to JT17_10525 [crr] (relation type not given).
  D-Mannose is linked to the complex of JT17_02630 [manZ]/JT17_08200 [manZ] + JT17_02625 [manY]/JT17_08195 [manY] + JT17_02645 [manXa]/JT17_08190 [manX] (relation type not given).
  Maltose/D-Glucose is linked to JT17_10525 [crr] (relation type not given).
  Sucrose is linked to JT17_10765 [scrA] (relation type not given).
  Arbutin/Salicin/Cellobiose is linked to JT17_10525 [crr] (relation type not given).
  Nitrogen is linked to JT17_03185 [ptsN] (relation type not given).
  alpha,alpha-Trehalose is linked to JT17_10525 [crr] (relation type not given).
  N-Acetylmuramate is linked to JT17_10525 [crr] (relation type not given).
  Ascorbate is linked to the complex of JT17_07940 [ulaB] + JT17_07945 [ulaC] (relation type not given).
  Cellobiose/Chitobiose is linked to JT17_07245 [celB] (relation type not given).

Genes
  JT17_10530: phosphoenolpyruvate-protein phosphotransferase [K08483; EC 2.7.3.9]
  JT17_10535: PTS sugar transporter [K02784]
  JT17_10525: PTS system glucose-specific transporter subunit IIA [K02777; EC 2.7.1.-]
  JT17_10765: PTS system trehalose-specific transporter subunits IIBC [K02810; EC 2.7.1.211]
  JT17_07245: PTS fructose transporter subunit IIC [K02761]
  JT17_02645: PTS sugar transporter subunit IIA [K02793; EC 2.7.1.191]
  JT17_08190: PTS mannose transporter subunit IIAB [K02794; EC 2.7.1.191]
  JT17_02625: PTS fructose transporter subunit IIC [K02795]
  JT17_08195: PTS mannose transporter subunit IIC [K02795]
  JT17_02630: PTS fructose transporter subunit IID [K02796]
  JT17_08200: PTS N-acetylgalactosamine transporter subunit IIC [K02796]
  JT17_07945: PTS ascorbate-specific transporter subunit IIA [K02821; EC 2.7.1.194]
  JT17_07940: PTS ascorbate-specific subunit IIBC [K02822, K03475; EC 2.7.1.194]
  JT17_03185: PTS sugar transporter subunit IIA [K02806; EC 2.7.1.-]
